. (ModelSEED/MicrobiomeNotebooks): Methane metabolism
Organism: Blautia sp. KLE 1732
16 reactions and 8 genes.
The model file names no subsystems; reactions are grouped by the subsystem or pathway that their identifiers have in BiGG, VMH, KEGG or MetaCyc, so a group may be only a fragment of its pathway.

- CoA + CO + 5-Methyl-H4MPT => Acetyl-CoA + H+ + H4MPT in the cytosol. carbon monoxide dehydrogenase/acetyl-CoA synthase (CODH/ACS) (EC 1.2.7.4, 1.2.99.2, 2.1.1.-), encoded by BOCJFA_07235.
- H2O + Acetyl-CoA + 2-Oxoadipate => (R)-(homo)2citrate + CoA + H+ in the cytosol. rxn11858 (EC 4.1.3.-), no gene assigned.
- (R)-(homo)2citrate => H2O + cis-(homo)2aconitate in the cytosol. (R)-(homo)2citrate dehydratase (EC 4.2.1.114), no gene assigned.
- cis-(homo)2aconitate + H2O => (-)threo-iso(homo)2citrate in the cytosol. cis-(homo)2aconitate hydrolase (EC 4.2.1.114), no gene assigned.
- (R)-(homo)3citrate => H2O + cis-(homo)3aconitate in the cytosol. (R)-(homo)3citrate dehydratase (EC 4.2.1.114), no gene assigned.
- cis-(homo)3aconitate + H2O => (-)threo-iso(homo)3citrate in the cytosol. cis-(homo)3aconitate hydrolase (EC 4.2.1.114), no gene assigned.
- ATP + L-Threonine + 7-mercaptoheptanoic acid => ADP + Phosphate + H+ + 7-mercaptoheptanoylthreonine in the cytosol. 7-mercaptoheptanoylthreonine synthase, no gene assigned.
- 7-mercaptoheptanoylthreonine + ATP => ADP + HTP in the cytosol. coenzyme b synthatse (EC 2.7.1.-), no gene assigned.
- 7,8-didemethyl-8-hydroxy-5-deazariboflavin + lactyl-(2)-diphospho-(5')-guanosine => H+ + GMP + 10-[(2S,3S,4R)-5-{[(1S)-1-carboxylatoethyl phosphonato]oxy}-2,3,4-trihydroxypentyl]-8-hydroxy- 2,4-dioxo-2H,3H,4H,10H-pyrimido[4,5-b]quinolin-3-ide in the cytosol. (2S)-lactyl-2-diphospho-5'-guanosine:7,8-didemethyl-8-hydroxy-5-deazariboflavin lactylphosphotransferase (EC 2.7.8.28), no gene assigned.
- 10-[(2S,3S,4R)-5-{[(1S)-1-carboxylatoethyl phosphonato]oxy}-2,3,4-trihydroxypentyl]-8-hydroxy- 2,4-dioxo-2H,3H,4H,10H-pyrimido[4,5-b]quinolin-3-ide + L-Glutamate + GTP => Coenzyme F420-1 + Phosphate + GDP + H+ in the cytosol. L-glutamate:coenzyme F420-0 ligase (GDP-forming) (EC 6.3.2.31), no gene assigned.
- L-Glutamate + GTP + Coenzyme F420-1 => Phosphate + GDP + H+ + Coenzyme F420 in the cytosol. L-glutamate:coenzyme F420-1 ligase (GDP-forming) (EC 6.3.2.34), no gene assigned.
- Coenzyme F420 + H2 <=> Reduced coenzyme F420 in the cytosol. Hydrogen:Coenzyme F420 oxidoreductase (EC 1.12.98.1), encoded by BOCJFA_00340.
- ATP + L-Glutamate + Coenzyme F420 => ADP + Phosphate + H+ + 5-O-({[(2S)-1-{[(1S)-1-carboxylato-4-{[(1S)-1-carboxylato-4-{[(1S)-1,3-dicarboxylatopropyl]amino}-4-oxobutyl]amino}-4-oxobutyl]amino}-1-oxopropan-2-yl]oxy}phosphinato)-1-deoxy-1-(8-hydroxy-2,4-dioxo-2H-pyrimido[4,5-b]quinolin-3-id-10(4H)-yl)-D-ribitol in the cytosol. L-glutamate:coenzyme gamma-F420-2 (ADP-forming) (EC 6.3.2.32), no gene assigned.
- ATP + D-fructose-6-phosphate => ADP + H+ + D-fructose-1,6-bisphosphate in the cytosol. ATP:D-fructose-6-phosphate 1-phosphotransferase (EC 2.7.1.11), encoded by BOCJFA_00590 or BOCJFA_03515 or BOCJFA_05230.
- H2O + D-fructose-1,6-bisphosphate => Phosphate + D-fructose-6-phosphate in the cytosol. D-Fructose-1,6-bisphosphate 1-phosphohydrolase (EC 3.1.3.11), encoded by BOCJFA_12785.
- D-fructose-1,6-bisphosphate <=> Glycerone-phosphate + Glyceraldehyde3-phosphate in the cytosol. D-fructose-1,6-bisphosphate D-glyceraldehyde-3-phosphate-lyase (glycerone-phosphate-forming) (EC 4.1.2.13), encoded by BOCJFA_05440 or BOCJFA_12985.

Genes: BOCJFA_00590, BOCJFA_03515, BOCJFA_05230, BOCJFA_12785, BOCJFA_05440, BOCJFA_12985, BOCJFA_00340, BOCJFA_07235